One subsystem of EMBL GEMs Halomonas pantelleriensis AAP, a genome-scale metabolic model of Halomonas pantelleriensis AAP: 160 reactions and 6 genes.
The model file names no subsystems; reactions are grouped by the subsystem or pathway that their identifiers have in BiGG, VMH, KEGG or MetaCyc, so a group may be only a fragment of its pathway.

- 2,3-diaminopropionate [extracellular space] <-> 2,3-diaminopropionate [periplasm]. 2,3-diaminopropionate transport via diffusion, encoded by WP_089657097.1.
- 3 Hydroxyphenylacetic acid [extracellular space] <-> 3 Hydroxyphenylacetic acid [periplasm]. 3 hydroxyphenylacetic acid transport via diffusion extracellular to periplasm, encoded by WP_089657062.1 or WP_089657097.1.
- 3-Hydroxypropanoate [extracellular space] <-> 3-Hydroxypropanoate [periplasm]. 3-hydroxypropionate transport via diffusion (extracellular to periplasm), encoded by WP_089657097.1.
- L-alanine-D-glutamate-meso-2,6-diaminoheptanedioate [extracellular space] <-> L-alanine-D-glutamate-meso-2,6-diaminoheptanedioate [periplasm]. LalaDgluMdap (tripeptide) transport via diffusion (extracellular to periplasm), encoded by WP_089657097.1.
- L-alanine-D-glutamate-meso-2,6-diaminoheptanedioate-D-alanine [extracellular space] <-> L-alanine-D-glutamate-meso-2,6-diaminoheptanedioate-D-alanine [periplasm]. LalaDgluMdapDala (pentapeptide) transport via diffusion (extracellular to periplasm), encoded by WP_089657097.1.
- 5-Dehydro-D-gluconate [extracellular space] <-> 5-Dehydro-D-gluconate [periplasm]. 5-Dehydro-D-gluconate transport via diffusion (extracellular to periplasm), encoded by WP_089657097.1.
- 4-Aminobutanoate [extracellular space] <-> 4-Aminobutanoate [periplasm]. 4-aminobutyrate transport via diffusion (extracellular to periplasm), encoded by WP_089657097.1.
- Acetoacetate [extracellular space] <-> Acetoacetate [periplasm]. Acetoacetate transport via diffusion (extracellular to periplasm), encoded by WP_089657097.1.
- Acetaldehyde [extracellular space] <-> Acetaldehyde [periplasm]. Acetaldehyde transport via diffusion (extracellular to periplasm), encoded by WP_089657097.1.
- O-Acetyl-L-serine [extracellular space] <-> O-Acetyl-L-serine [periplasm]. O-Acetyl-L-serine transport via diffusion (extracellular to periplasm), encoded by WP_089657097.1.
- Acetate [extracellular space] <-> Acetate [periplasm]. Acetate transport via diffusion (extracellular to periplasm), encoded by WP_089656795.1 or WP_089657097.1 or WP_089660631.1.
- Adenine [extracellular space] <-> Adenine [periplasm]. Adenine transport via diffusion (extracellular to periplasm), encoded by WP_089657097.1.
- Agmatine [extracellular space] <-> Agmatine [periplasm]. Agmatine transport via diffusion (extracellular to periplasm), encoded by WP_089657097.1.
- D-Alanyl-D-alanine [extracellular space] <-> D-Alanyl-D-alanine [periplasm]. D-alanyl-D-alanine (DalaDala) transport via diffusion (extracellular to periplasm), encoded by WP_089657097.1.
- L-Alanine [extracellular space] <-> L-Alanine [periplasm]. L-alanine transport via diffusion (extracellular to periplasm), encoded by WP_089657097.1.
- N-Acetyl-D-glucosamine(anhydrous)N-Acetylmuramic acid [extracellular space] <-> N-Acetyl-D-glucosamine(anhydrous)N-Acetylmuramic acid [periplasm]. GlcNAc-anhMurNAc transport via diffusion (extracellular to periplasm), encoded by WP_089657097.1.
- L-Arabinose [extracellular space] <-> L-Arabinose [periplasm]. L-arabinose transport via diffusion (extracellular to periplasm), encoded by WP_089657097.1.
- L-Arginine [extracellular space] <-> L-Arginine [periplasm]. L-arginine transport via diffusion (extracellular to periplasm), encoded by WP_089657097.1.
- L-Asparagine [extracellular space] <-> L-Asparagine [periplasm]. L-asparagine transport via diffusion (extracellular to periplasm), encoded by WP_089657097.1.
- Arsenite [extracellular space] <-> Arsenite [periplasm]. Arsenite transport via diffusion (extracellular to periplasm), encoded by WP_089657097.1.
- L-Aspartate [extracellular space] <-> L-Aspartate [periplasm]. L-aspartate transport via diffusion (extracellular to periplasm), encoded by WP_089657097.1.
- Butyrate (n-C4:0) [extracellular space] <-> Butyrate (n-C4:0) [periplasm]. Butyrate transport via diffusion (extracellular to periplasm), encoded by WP_089656795.1 or WP_089657097.1 or WP_089660631.1.
- Calcium [extracellular space] <-> Calcium [periplasm]. Calcium (Ca+2) transport via diffusion (extracellular to periplasm) (EC 3.6.3.8), encoded by WP_089656795.1 or WP_089657097.1 or WP_089660631.1.
- Cys-Gly [extracellular space] <-> Cys-Gly [periplasm]. L-Cysteinylglycine transport via diffusion (extracellular to periplasm), encoded by WP_089657097.1.
- Choline [extracellular space] <-> Choline [periplasm]. Choline transport via diffusion (extracellular to periplasm), encoded by WP_089657097.1.
- N,N'-diacetylchitobiose [extracellular space] <-> N,N'-diacetylchitobiose [periplasm]. Chitobiose transport via diffusion (extracellular to periplasm), encoded by WP_089657097.1.
- Cellobiose [extracellular space] <-> Cellobiose [periplasm]. Cellobiose transport transport via diffusion extracellular to periplasm, encoded by WP_089657062.1 or WP_089657097.1.
- Cellobiose [periplasm] -> Cellobiose [cytosol]. Cellobiose transport via permease, no gene assigned.
- Chloride [extracellular space] <-> Chloride [periplasm]. Chloride (Cl-1) transport via diffusion (extracellular to periplasm), encoded by WP_089656795.1 or WP_089657097.1 or WP_089660631.1.
- Chloramphenicol [extracellular space] <-> Chloramphenicol [periplasm]. Chloramphenicol transport via diffusion (extracellular to periplasm), encoded by WP_089657097.1.
- CO2 [extracellular space] <-> CO2 [periplasm]. CO2 transport via diffusion (extracellular to periplasm), encoded by WP_089656795.1 or WP_089657097.1 or WP_089660631.1.
- Co2+ [extracellular space] <-> Co2+ [periplasm]. Cobalt (Co+2) transport via diffusion (extracellular to periplasm), encoded by WP_089656795.1 or WP_089657097.1 or WP_089660631.1.
- L-Carnitine [extracellular space] <-> L-Carnitine [periplasm]. L-carnitine transport via diffusion (extracellular to periplasm), encoded by WP_089657097.1.
- Cu2+ [extracellular space] <-> Cu2+ [periplasm]. Copper (Cu+2) transport via diffusion (extracellular to periplasm), encoded by WP_089656795.1 or WP_089657097.1 or WP_089660631.1.
- Hydrogen cyanide [extracellular space] <-> Hydrogen cyanide [periplasm]. Cyanide transport via diffusion (extracellular to periplasm), encoded by WP_089657097.1.
- Cyanate [extracellular space] <-> Cyanate [periplasm]. Cyanate transport via diffusion (extracellular to periplasm), encoded by WP_089657097.1.
- L-Cysteine [extracellular space] <-> L-Cysteine [periplasm]. L-cysteine transport via diffusion (extracellular to periplasm), encoded by WP_089657097.1.
- Cytidine [extracellular space] <-> Cytidine [periplasm]. Cytidine transport via diffusion (extracellular to periplasm), encoded by WP_089657097.1.
- D-Alanine [extracellular space] <-> D-Alanine [periplasm]. D-Alanine transport via diffusion (extracellular to periplasm), encoded by WP_089657097.1.
- D Arabinose [extracellular space] <-> D Arabinose [periplasm]. D-arabinose transport via diffusion (extracellular to periplasm), encoded by WP_089657062.1 or WP_089657097.1.
- Decanoate (n-C10:0) [extracellular space] <-> Decanoate (n-C10:0) [periplasm]. Decanoate transport via diffusion (extracellular to periplasm), encoded by WP_089657097.1.
- Dihydroxyacetone [extracellular space] <-> Dihydroxyacetone [periplasm]. Dihydroxyacetone transport via diffusion (extracellular to periplasm), encoded by WP_089657097.1.
- Dimethyl sulfoxide [extracellular space] <-> Dimethyl sulfoxide [periplasm]. Dimethyl sulfoxide transport via diffusion (extracellular to periplasm), encoded by WP_089657097.1.
- Dimethyl sulfide [extracellular space] <-> Dimethyl sulfide [periplasm]. Dimethyl sulfide transport via diffusion (extracellular to periplasm), encoded by WP_089657097.1.
- Doxorubicin [extracellular space] <-> Doxorubicin [periplasm]. Doxorubicin transport via diffusion (extracellular to periplasm), encoded by WP_089657097.1.
- Ethanol [extracellular space] <-> Ethanol [periplasm]. Ethanol transport via diffusion (extracellular to periplasm), encoded by WP_089656795.1 or WP_089657097.1 or WP_089660631.1.
- Formaldehyde [extracellular space] <-> Formaldehyde [periplasm]. Formaldehyde transport via diffusion (extracellular to periplasm), encoded by WP_089657097.1.
- Fe2+ [extracellular space] <-> Fe2+ [periplasm]. Iron (II) transport via diffusion (extracellular to periplasm), encoded by WP_089656795.1 or WP_089657097.1 or WP_089660631.1.
- Formate [extracellular space] <-> Formate [periplasm]. Formate transport via diffusion (extracellular to periplasm), encoded by WP_089656795.1 or WP_089657097.1 or WP_089660631.1.
- D-Fructose [extracellular space] <-> D-Fructose [periplasm]. D-fructose transport via diffusion (extracellular to periplasm), encoded by WP_089657097.1.
- D-Fructuronate [extracellular space] <-> D-Fructuronate [periplasm]. D-fructuronate transport via diffusion (extracellular), encoded by WP_089657097.1.
- Fumarate [extracellular space] <-> Fumarate [periplasm]. Fumarate transport via diffusion (extracellular to periplasm), encoded by WP_089657097.1.
- Fusidic acid [extracellular space] <-> Fusidic acid [periplasm]. Fusidic acid transport via diffusion (extracellular to periplasm), encoded by WP_089657097.1.
- Sn-Glycero-3-phosphocholine [extracellular space] <-> Sn-Glycero-3-phosphocholine [periplasm]. Glycero-3-phosphocholine transport via diffusion (extracellular to periplasm), encoded by WP_089657097.1.
- Sn-Glycero-3-phosphoethanolamine [extracellular space] <-> Sn-Glycero-3-phosphoethanolamine [periplasm]. Glycero-3-phosphoethanolamine transport via diffusion (extracellular to periplasm), encoded by WP_089657097.1.
- Glycerophosphoglycerol [extracellular space] <-> Glycerophosphoglycerol [periplasm]. Glycerophoglycerol transport via diffusion (extracellular to periplasm), encoded by WP_089657097.1.
- Sn-Glycero-3-phospho-1-inositol [extracellular space] <-> Sn-Glycero-3-phospho-1-inositol [periplasm]. Glycero-3-phospho-1-inositol transport via diffusion (extracellular to periplasm), encoded by WP_089657097.1.
- Glycerophosphoserine [extracellular space] <-> Glycerophosphoserine [periplasm]. Glycerophosphserine transport via diffusion (extracellular to periplasm), encoded by WP_089657097.1.
- L-Galactonate [extracellular space] <-> L-Galactonate [periplasm]. L-galactonate transport via diffusion (extracellular to periplasm), encoded by WP_089657097.1.
- D-Galactonate [extracellular space] <-> D-Galactonate [periplasm]. D-galactonate transport via diffusion (extracellular to periplasm), encoded by WP_089657097.1.
- D-Galactarate [extracellular space] <-> D-Galactarate [periplasm]. D-galactarte transport via diffusion (extracellular to periplasm), encoded by WP_089657097.1.
- D-Galactose [extracellular space] <-> D-Galactose [periplasm]. D-galactose transport via diffusion (extracellular to periplasm), encoded by WP_089657097.1.
- D-Gluconate [extracellular space] <-> D-Gluconate [periplasm]. D-gluconate transport via diffusion (extracellular to periplasm), encoded by WP_089657097.1.
- D-Glucarate [extracellular space] <-> D-Glucarate [periplasm]. D-glucarate transport via diffusion (extracellular to periplasm), encoded by WP_089657097.1.
- D-Glucose [extracellular space] <-> D-Glucose [periplasm]. Glucose transport via diffusion (extracellular to periplasm), encoded by WP_089657097.1.
- D-Glucuronate [extracellular space] <-> D-Glucuronate [periplasm]. D-glucuronat transport via diffusion (extracellular to periplasm), encoded by WP_089656795.1 or WP_089657097.1 or WP_089660631.1.
- L-Glutamine [extracellular space] <-> L-Glutamine [periplasm]. L-glutamine transport via diffusion (extracellular to periplasm), encoded by WP_089657097.1.
- L-Glutamate [extracellular space] <-> L-Glutamate [periplasm]. L-glutamate transport via diffusion (extracellular to periplasm), encoded by WP_089657097.1.
- Glycine betaine [extracellular space] <-> Glycine betaine [periplasm]. Glycine betaine transport via diffusion (extracellular to periplasm), encoded by WP_089657097.1.
- Glycerol 2-phosphate [extracellular space] <-> Glycerol 2-phosphate [periplasm]. Glycerol-2-phosphate transport via diffusion (extracellular to periplasm), encoded by WP_089657097.1.
- Glycerol 3-phosphate [extracellular space] <-> Glycerol 3-phosphate [periplasm]. Glycerol-3-phosphate transport via diffusion (extracellular to periplasm), encoded by WP_089657097.1.
- Glycolate [extracellular space] <-> Glycolate [periplasm]. Glycolate transport via diffusion (extracellular to periplasm), encoded by WP_089657097.1.
- Glycerol [extracellular space] <-> Glycerol [periplasm]. Glycerol transport via diffusion (extracellular to periplasm), encoded by WP_089656795.1 or WP_089657097.1 or WP_089660631.1.
- Glycine [extracellular space] <-> Glycine [periplasm]. Glycine transport via diffusion (extracellular to periplasm), encoded by WP_089657097.1.
- Reduced glutathione [extracellular space] <-> Reduced glutathione [periplasm]. Glutathione transport via diffusion (extracellular to periplasm), encoded by WP_089657097.1.
- Hydrogen peroxide [extracellular space] <-> Hydrogen peroxide [periplasm]. Hydrogen peroxide transport via diffusion (external), encoded by WP_089657097.1.
- H2O [extracellular space] <-> H2O [periplasm]. H2O transport via diffusion (extracellular to periplasm), encoded by WP_089656795.1 or WP_089657097.1 or WP_089660631.1 or WP_089660753.1 (can also be spontaneous).
- Hydrogen sulfide [extracellular space] <-> Hydrogen sulfide [periplasm]. H2s transport via diffusion (extracellular to periplasm), encoded by WP_089657097.1.
- H2 [extracellular space] <-> H2 [periplasm]. Hydrogen transport via diffusion (extracellular to periplasm), encoded by WP_089656795.1 or WP_089657097.1 or WP_089660631.1.
- L-Histidine [extracellular space] <-> L-Histidine [periplasm]. L-histidine transport via diffusion (extracellular to periplasm), encoded by WP_089657097.1.
- L-Homoserine [extracellular space] <-> L-Homoserine [periplasm]. L-homoserine transport via diffusion (extracellular to periplasm), encoded by WP_089657097.1.
- 3-(3-hydroxy-phenyl)propionate [extracellular space] <-> 3-(3-hydroxy-phenyl)propionate [periplasm]. 3-(3-hydroxyphenyl)propionate transport via diffusion (extracellular to periplasm), encoded by WP_089657097.1.
- H+ [extracellular space] <-> H+ [periplasm]. Proton transport via diffusion (extracellular to periplasm), encoded by WP_089656795.1 or WP_089657097.1 or WP_089660631.1.
- Hexanoate (n-C6:0) [extracellular space] <-> Hexanoate (n-C6:0) [periplasm]. Hexanoate transport via diffusion (extracellular to periplasm), encoded by WP_089657097.1.
- Hypoxanthine [extracellular space] <-> Hypoxanthine [periplasm]. Hypoxanthine transport via diffusion (extracellular to periplasm), encoded by WP_089656795.1 or WP_089657097.1 or WP_089660631.1.
- L-Isoleucine [extracellular space] <-> L-Isoleucine [periplasm]. L-isoleucine transport via diffusion (extracellular to periplasm), encoded by WP_089656795.1 or WP_089657097.1 or WP_089660631.1.
- Indole [extracellular space] <-> Indole [periplasm]. Indole transport via diffusion (extracellular to periplasm), encoded by WP_089657097.1.
- Myo-Inositol [extracellular space] <-> Myo-Inositol [periplasm]. Inositol transport via diffusion (extracellular to periplasm), encoded by WP_089657097.1.
- Isethionic acid [extracellular space] <-> Isethionic acid [periplasm]. Isethionate transport via diffusion (extracellular to periplasm), encoded by WP_089656795.1 or WP_089657097.1 or WP_089660631.1.
- Potassium [extracellular space] <-> Potassium [periplasm]. Potassium transport via diffusion (extracellular to periplasm), encoded by WP_089656795.1 or WP_089657097.1 or WP_089660631.1.
- L-alanine-L-glutamate [extracellular space] <-> L-alanine-L-glutamate [periplasm]. L-alanyl-L-glutamate transport via diffusion (extracellular to periplasm), encoded by WP_089657097.1.
- Lactose [extracellular space] <-> Lactose [periplasm]. Lactose transport via diffusion (extracellular to periplasm), encoded by WP_089657097.1.
- L-Leucine [extracellular space] <-> L-Leucine [periplasm]. L-leucine transport via diffusion (extracellular to periplasm), encoded by WP_089656795.1 or WP_089657097.1 or WP_089660631.1.
- L-Lactate [extracellular space] <-> L-Lactate [periplasm]. L-lactate transport via diffusion (extracellular to periplasm), encoded by WP_089657097.1.
- L-Lysine [extracellular space] <-> L-Lysine [periplasm]. L-lysine transport via diffusion (extracellular to periplasm), encoded by WP_089656795.1 or WP_089657097.1 or WP_089660631.1.
- D-Malate [extracellular space] <-> D-Malate [periplasm]. D-Malate transport via diffusion (extracellular to periplasm), encoded by WP_089657097.1.
- L-Malate [extracellular space] <-> L-Malate [periplasm]. Malate transport via diffusion (extracellular to periplasm), encoded by WP_089657097.1.
- Melibiose [extracellular space] <-> Melibiose [periplasm]. Melibiose transport via diffusion (extracellular to periplasm), encoded by WP_089657097.1.
- Methanol [extracellular space] <-> Methanol [periplasm]. Methanol transport via diffusion (extracellular to periplasm), encoded by WP_089656795.1 or WP_089657097.1 or WP_089660631.1.
- L-Methionine [extracellular space] <-> L-Methionine [periplasm]. L-methionine transport via diffusion (extracellular to periplasm), encoded by WP_089657097.1.
- Magnesium [extracellular space] <-> Magnesium [periplasm]. Magnesium (Mg+2) transport via diffusion (extracellular to periplasm), encoded by WP_089656795.1 or WP_089657097.1 or WP_089660631.1.
- Minocycline [extracellular space] <-> Minocycline [periplasm]. Minocycline transport via diffusion (extracellular to periplasm), encoded by WP_089657097.1.
- Mn2+ [extracellular space] <-> Mn2+ [periplasm]. Manganese (Mn+2) transport via diffusion (extracellular to periplasm), encoded by WP_089656795.1 or WP_089657097.1 or WP_089660631.1.
- Molybdate [extracellular space] <-> Molybdate [periplasm]. Molybdate transport via diffusion (extracellular to periplasm), encoded by WP_089656795.1 or WP_089657097.1 or WP_089660631.1.
- Methanesulfonate [extracellular space] <-> Methanesulfonate [periplasm]. Methanesulfonate transport via diffusion (extracellular to periplasm), encoded by WP_089656795.1 or WP_089657097.1 or WP_089660631.1.
- Nitrous oxide [extracellular space] <-> Nitrous oxide [periplasm]. Nitrious oxide transport via diffusion (extracellular to periplasm), encoded by WP_089657097.1.
- Nicotinate [extracellular space] <-> Nicotinate [periplasm]. Nicotinic acid transport via diffusion (extracellular to periplasm), encoded by WP_089657097.1.
- Sodium [extracellular space] <-> Sodium [periplasm]. Sodium transport via diffusion (extracellular to periplasm), encoded by WP_089656795.1 or WP_089657097.1 or WP_089660631.1.
- Ammonium [extracellular space] <-> Ammonium [periplasm]. Ammonia transport via diffusion (extracellular to periplasm), encoded by WP_089656795.1 or WP_089657097.1 or WP_089660631.1 (can also be spontaneous).
- Nickel [extracellular space] <-> Nickel [periplasm]. Nickel transport via diffusion (extracellular to periplasm), encoded by WP_089656795.1 or WP_089657097.1 or WP_089660631.1.
- NMN [extracellular space] <-> NMN [periplasm]. NMN transport via diffusion (extracellular to periplasm), encoded by WP_089657097.1.
- Nitrite [extracellular space] <-> Nitrite [periplasm]. Nitrite transport via diffusion (extracellular to periplasm), encoded by WP_089656795.1 or WP_089657097.1 or WP_089660631.1.
- Nitrate [extracellular space] <-> Nitrate [periplasm]. Nitrate transport via diffusion (extracellular to periplasm), encoded by WP_089656795.1 or WP_089657097.1 or WP_089660631.1.
- Nitric oxide [extracellular space] <-> Nitric oxide [periplasm]. Nitric oxide transport via diffusion (extracellular to periplasm), encoded by WP_089657097.1.
- O2 [extracellular space] <-> O2 [periplasm]. Oxygen transport via diffusion (extracellular to periplasm), encoded by WP_089657097.1.
- Octanoate (n-C8:0) [extracellular space] <-> Octanoate (n-C8:0) [periplasm]. Octanoate transport via diffusion (extracellular to periplasm), encoded by WP_089657097.1.
- Ornithine [extracellular space] <-> Ornithine [periplasm]. Ornithine transport via diffusion (extracellular to periplasm), encoded by WP_089657097.1.
- Phenylacetaldehyde [extracellular space] <-> Phenylacetaldehyde [periplasm]. Phenethylacetaldehyde transport via diffusion (extracellular to periplasm), encoded by WP_089657097.1.
- Phenethylamine [extracellular space] <-> Phenethylamine [periplasm]. Phenethylamine transport via diffusion (extracellular to periplasm), encoded by WP_089657097.1.
- L-Phenylalanine [extracellular space] <-> L-Phenylalanine [periplasm]. L-phenylalanine transport via diffusion (extracellular to periplasm), encoded by WP_089657097.1.
- Phosphate [extracellular space] <-> Phosphate [periplasm]. Phosphate transport via diffusion (extracellular to periplasm), encoded by WP_089656795.1 or WP_089657097.1 or WP_089660631.1.
- (R)-Pantothenate [extracellular space] <-> (R)-Pantothenate [periplasm]. Pantothenate transport via diffusion (extracellular to periplasm), encoded by WP_089657097.1.
- Propionate (n-C3:0) [extracellular space] <-> Propionate (n-C3:0) [periplasm]. Propionate transport via diffusion, encoded by WP_089656795.1 or WP_089657097.1 or WP_089660631.1.
- L-Prolinylglycine [extracellular space] <-> L-Prolinylglycine [periplasm]. L-Prolinylglycine transport via diffusion (extracellular to periplasm), encoded by WP_089657097.1.
- L-Proline [extracellular space] <-> L-Proline [periplasm]. L-proline transport via diffusion (extracellular to periplasm), encoded by WP_089657097.1.
- Putrescine [extracellular space] <-> Putrescine [periplasm]. Putrescine transport via diffusion (extracellular to periplasm), encoded by WP_089657097.1.
- Pyridoxamine [extracellular space] <-> Pyridoxamine [periplasm]. Pyridoxamine transport via diffusion (extracellular), encoded by WP_089657097.1.
- Pyridoxine [extracellular space] <-> Pyridoxine [periplasm]. Pyridoxine transport via diffusion (extracellular), encoded by WP_089657097.1.
- Pyruvate [extracellular space] <-> Pyruvate [periplasm]. Pyruvate transport via diffusion (extracellular to periplasm), encoded by WP_089656795.1 or WP_089657097.1 or WP_089660631.1.
- Quinate [extracellular space] <-> Quinate [periplasm]. Quinate transport via diffusion (extracellular to periplasm), encoded by WP_089657097.1.
- Raffinose [extracellular space] <-> Raffinose [periplasm]. Raffinose transport transport via diffusion extracellular to periplasm, encoded by WP_089657062.1 or WP_089657097.1.
- D-Ribose [extracellular space] <-> D-Ribose [periplasm]. Ribose transport via diffusion (extracellular to periplasm), encoded by WP_089657097.1.
- L-Serine [extracellular space] <-> L-Serine [periplasm]. L-serine transport via diffusion (extracellular to periplasm), encoded by WP_089657097.1.
- Sulfite [extracellular space] <-> Sulfite [periplasm]. Sulfite transport via diffusion (extracellular to periplasm), encoded by WP_089656795.1 or WP_089657097.1 or WP_089660631.1.
- Sulfate [extracellular space] <-> Sulfate [periplasm]. Sulfate transport via diffusion (extracellular to periplasm), encoded by WP_089656795.1 or WP_089657097.1 or WP_089660631.1.
- Spermidine [extracellular space] <-> Spermidine [periplasm]. Spermidine transport via diffusion (extracellular to periplasm), encoded by WP_089657097.1.
- Succinate [extracellular space] <-> Succinate [periplasm]. Succinate transport via diffusion (extracellular to periplasm), encoded by WP_089657097.1.
- Sucrose [extracellular space] <-> Sucrose [periplasm]. Sucrose transport transport via diffusion (extracellular to periplasm), encoded by WP_089657097.1 or WP_089657623.1.
- Sucrose [periplasm] -> Sucrose [cytosol]. Sucrose transport via permease, no gene assigned.
- D-tartrate [extracellular space] <-> D-tartrate [periplasm]. D-tartrate transport via diffusion (extracellular to periplasm), encoded by WP_089657097.1.
- L-tartrate [extracellular space] <-> L-tartrate [periplasm]. Tartrate transport via diffusion (extracellular to periplasm), encoded by WP_089657097.1.
- Taurine [extracellular space] <-> Taurine [periplasm]. Taurine transport via diffusion (extracellular to periplasm), encoded by WP_089656795.1 or WP_089657097.1 or WP_089660631.1.
- Thiocyanate [extracellular space] <-> Thiocyanate [periplasm]. Thiocyanate transport via diffusion (extracellular to periplasm), encoded by WP_089657097.1.
- Tetrathionate [extracellular space] <-> Tetrathionate [periplasm]. Tetrathionate transport via diffusion extracellular to periplasm, encoded by WP_089657097.1.
- Thymidine [extracellular space] <-> Thymidine [periplasm]. Thymidine transport via diffusion (extracellular to periplasm), encoded by WP_089657097.1.
- Thiamin [extracellular space] <-> Thiamin [periplasm]. Thiamine transport via diffusion (extracellular to periplasm), encoded by WP_089657097.1.
- L-Threonine [extracellular space] <-> L-Threonine [periplasm]. L-threonine transport via diffusion (extracellular to periplasm), encoded by WP_089657097.1.
- Trimethylamine N-oxide [extracellular space] <-> Trimethylamine N-oxide [periplasm]. Trimethylamine N-oxide transport via diffusion (extracellular to periplasm), encoded by WP_089657097.1.
- Trimethylamine [extracellular space] <-> Trimethylamine [periplasm]. Trimethylamine transport via diffusion (extracellular to periplasm), encoded by WP_089657097.1.
- Trehalose [extracellular space] <-> Trehalose [periplasm]. Trehalose transport via diffusion (extracellular to periplasm), encoded by WP_089657097.1.
- L-Tryptophan [extracellular space] <-> L-Tryptophan [periplasm]. L-tryptophan transport via diffusion (extracellular to periplasm), encoded by WP_089657097.1.
- Thiosulfate [extracellular space] <-> Thiosulfate [periplasm]. Thiosulfate transport via diffusion (extracellular to periplasm), encoded by WP_089656795.1 or WP_089657097.1 or WP_089660631.1.
- Tetracycline [extracellular space] <-> Tetracycline [periplasm]. Tetracycline transport via diffusion (extracellular to periplasm), encoded by WP_089657097.1.
- L-Tyrosine [extracellular space] <-> L-Tyrosine [periplasm]. L-tyrosine transport via diffusion (extracellular to periplasm), encoded by WP_089657097.1.
- Urea [extracellular space] <-> Urea [periplasm]. Urea transport via diffusion (extracellular to periplasm), encoded by WP_089657097.1.
- L-Valine [extracellular space] <-> L-Valine [periplasm]. L-valine transport via diffusion (extracellular to periplasm), encoded by WP_089656795.1 or WP_089657097.1 or WP_089660631.1.
- Xanthine [extracellular space] <-> Xanthine [periplasm]. Xanthine transport via diffusion (extracellular to periplasm), encoded by WP_089657097.1.
- Xanthosine [extracellular space] <-> Xanthosine [periplasm]. Xanthosine transport via diffusion (extracellular to periplasm), encoded by WP_089657097.1.
- D-Xylose [extracellular space] <-> D-Xylose [periplasm]. D-xylose transport via diffusion (extracellular to periplasm), encoded by WP_089657097.1.
- Zinc [extracellular space] <-> Zinc [periplasm]. Zinc (Zn+2) transport via diffusion (extracellular to periplasm), encoded by WP_089656795.1 or WP_089657097.1 or WP_089660631.1.

Genes: WP_089657097.1, WP_089657062.1, WP_089656795.1, WP_089660631.1, WP_089660753.1, WP_089657623.1

Subsystem: Transport, Outer Membrane Porin